One subsystem of MJR8396C (wtscott31/megasphaera-mjr8396c-gem), a genome-scale metabolic model of an organism or community that the file does not name: 3 reactions and 2 genes.

1. 3-oxoadipate:NAD+ oxidoreductase, EC 1.3.1.32
   H+ + NADH + Maleylacetate -> NAD + 3-Oxoadipate  (cytosol)
   Genes: KQ958206_1_13 or KQ958207_1_45
   KEGG R02988; MetaNetX MNXR107871

2. 3-oxoadipate:NADP+ oxidoreductase, EC 1.3.1.32
   H+ + NADPH + Maleylacetate -> NADP + 3-Oxoadipate  (cytosol)
   Genes: KQ958206_1_13 or KQ958207_1_45
   KEGG R02989; MetaNetX MNXR107872

3. maleylacetate reductase, EC 1.3.1.32
   H+ + NADH + 5-Methylmaleylacetate -> NAD + 2-Methyl-3-oxoadipate  (cytosol)
   Genes: KQ958206_1_13 or KQ958207_1_45

Subsystem: pentachlorophenol degradation